Cardiolipin Biosynthesis CL(i-13:0/i-19:0/a-13:0/i-15:0) (SMP0059205, PW060144)

Organism: Homo sapiens
Category: Disease

Description
Cardiolipin (CL) is an important component of the inner mitochondrial membrane where it constitutes about 20% of the total lipid composition. It is essential for the optimal function of numerous enzymes that are involved in mitochondrial energy metabolism. (Wikipedia) Cardiolipin biosynthesis occurs mainly in the mitochondria, but there also exists an alternative synthesis route for CDP-diacylglycerol that takes place in the endoplasmic reticulum. This second route may supplement this pathway. All membrane-localized enzymes are coloured dark green in the image. First, dihydroxyacetone phosphate (or glycerone phosphate) from glycolysis is used by the cytosolic enzyme glycerol-3-phosphate dehydrogenase [NAD(+)] to synthesize sn-glycerol 3-phosphate. Second, the mitochondrial outer membrane enzyme glycerol-3-phosphate acyltransferase esterifies an acyl-group to the sn-1 position of sn-glycerol 3-phosphate to form 1-acyl-sn-glycerol 3-phosphate (lysophosphatidic acid or LPA). Third, the enzyme 1-acyl-sn-glycerol-3-phosphate acyltransferase converts LPA into phosphatidic acid (PA or 1,2-diacyl-sn-glycerol 3-phosphate) by esterifying an acyl-group to the sn-2 position of the glycerol backbone. PA is then transferred to the inner mitochondrial membrane to continue cardiolipin synthesis. Fourth, magnesium-dependent phosphatidate cytidylyltransferase catalyzes the conversion of PA into CDP-diacylglycerol. Fifth, CDP-diacylglycerol--glycerol-3-phosphate 3-phosphatidyltransferase synthesizes phosphatidylglycerophosphate (PGP). Sixth, phosphatidylglycerophosphatase and protein-tyrosine phosphatase dephosphorylates PGP to form phosphatidylglycerol (PG). Last, cardiolipin synthase catalyzes the synthesis of cardiolipin by transferring a phosphatidyl group from a second CDP-diacylglycerol to PG. It requires a divalent metal cation cofactor. Newly synthesized cardiolipins undergo remodeling, a process carried out by the enzyme tafazzin. A mutated tafazzin gene disrupts this post-synthetic remodeling and causes Barth syndrome (BTHS), an X-linked human disease (PMID: 16973164). BTHS patients seem to lack acyl specificity and consequently, many potential cardiolipin species can exist (PMID: 16226238).

Proteins
Phosphatidate cytidylyltransferase 2 (CDS2, O95674); Cardiolipin synthase (CRLS1, Q9UJA2); CDP-diacylglycerol--glycerol-3-phosphate 3-phosphatidyltransferase, mitochondrial (PGS1, Q32NB8); Glycerol-3-phosphate acyltransferase 1, mitochondrial (GPAM, Q9HCL2); Glycerol-3-phosphate dehydrogenase [NAD(+)], cytoplasmic (GPD1, P21695); Phosphatidylglycerophosphatase and protein-tyrosine phosphatase 1 (PTPMT1, Q8WUK0); 1-acyl-sn-glycerol-3-phosphate acyltransferase epsilon (AGPAT5, Q9NUQ2)

Metabolites
CDP-DG(a-13:0/i-15:0); CDP-DG(i-13:0/i-19:0); CL(i-13:0/i-19:0/a-13:0/i-15:0); Coenzyme A; Cytidine monophosphate; Cytidine triphosphate; Dihydroxyacetone phosphate; Glycerol 3-phosphate; Hydrogen Ion; Isononadecanoyl-CoA; Isotridecanoyl-CoA; LPA(i-13:0/0:0); NAD; NADH; PA(i-13:0/i-19:0); PG(i-13:0/i-19:0); PGP(i-13:0/i-19:0); Phosphate; Pyrophosphate; Water

Reactions and transport
1. NADH + Dihydroxyacetone phosphate + Hydrogen Ion => NAD + Glycerol 3-phosphate; catalyst: Glycerol-3-phosphate dehydrogenase [NAD(+)], cytoplasmic (GPD1)
2. Isotridecanoyl-CoA + Glycerol 3-phosphate => Coenzyme A + LPA(i-13:0/0:0); catalyst: Glycerol-3-phosphate acyltransferase 1, mitochondrial (GPAM)
3. LPA(i-13:0/0:0) + Isononadecanoyl-CoA => Coenzyme A + PA(i-13:0/i-19:0); catalyst: 1-acyl-sn-glycerol-3-phosphate acyltransferase epsilon (AGPAT5)
4. Cytidine triphosphate + PA(i-13:0/i-19:0) => CDP-DG(i-13:0/i-19:0) + Pyrophosphate; catalyst: Phosphatidate cytidylyltransferase 2 (CDS2); EC 2.7.7.41
5. CDP-DG(i-13:0/i-19:0) + Glycerol 3-phosphate => PGP(i-13:0/i-19:0) + Cytidine monophosphate; catalyst: CDP-diacylglycerol--glycerol-3-phosphate 3-phosphatidyltransferase, mitochondrial (PGS1); EC 2.7.8.5
6. PGP(i-13:0/i-19:0) + Water => PG(i-13:0/i-19:0) + Phosphate; catalyst: Phosphatidylglycerophosphatase and protein-tyrosine phosphatase 1 (PTPMT1)
7. PG(i-13:0/i-19:0) + CDP-DG(a-13:0/i-15:0) => Cytidine monophosphate + CL(i-13:0/i-19:0/a-13:0/i-15:0); catalyst: Cardiolipin synthase (CRLS1)

Linked pathways
Glycolysis via Dihydroxyacetone phosphate

References
PMID 16678169, PMID 21173190, PMID 22409430, PMID 18238778, PMID 16460752, PMID 24549054, PMID 7772607, PMID 14702039, PMID 17974005